MALME_3M (SysBioChalmers/EnzymeConstrained_humanModels): Fatty acid activation (endoplasmic reticular)
Organism: Homo sapiens
55 reactions and 5 genes.

1. Long-Chain-Fatty-Acid Coenzyme A Ligase (HMR_2942), EC 6.2.1.3
   AMP + lauroyl-CoA + PPi ⇌ ATP + CoA + lauric acid  (endoplasmic reticulum)
   Genes: ACSL4 or ACSBG1 or ACSL3 or ACSL1

2. Long-Chain-Fatty-Acid Coenzyme A Ligase (HMR_2943), EC 6.2.1.3
   AMP + PPi + tridecanoyl-CoA ⇌ ATP + CoA + tridecylic acid  (endoplasmic reticulum)
   Genes: ACSL4 or ACSBG1 or ACSL3 or ACSL1

3. Long-Chain-Fatty-Acid Coenzyme A Ligase (HMR_2944), EC 6.2.1.3
   AMP + myristoyl-CoA + PPi ⇌ ATP + CoA + myristic acid  (endoplasmic reticulum)
   Genes: ACSL4 or ACSBG1 or ACSL3 or ACSL1

4. Long-Chain-Fatty-Acid Coenzyme A Ligase (HMR_2945), EC 6.2.1.3
   5-tetradecenoyl-CoA + AMP + PPi ⇌ ATP + CoA + physeteric acid  (endoplasmic reticulum)
   Genes: ACSL4 or ACSBG1 or ACSL3 or ACSL1

5. Long-Chain-Fatty-Acid Coenzyme A Ligase (HMR_2946), EC 6.2.1.3
   (9E)-tetradecenoic acid + ATP + CoA ⇌ (9E)-tetradecenoyl-CoA + AMP + PPi  (endoplasmic reticulum)
   Genes: ACSL4 or ACSBG1 or ACSL3 or ACSL1

6. Long-Chain-Fatty-Acid Coenzyme A Ligase (HMR_2947), EC 6.2.1.3
   (7Z)-tetradecenoic acid + ATP + CoA ⇌ (7Z)-tetradecenoyl-CoA + AMP + PPi  (endoplasmic reticulum)
   Genes: ACSL4 or ACSBG1 or ACSL3 or ACSL1

7. Long-Chain-Fatty-Acid Coenzyme A Ligase (HMR_2948), EC 6.2.1.3
   AMP + pentadecanoyl-CoA + PPi ⇌ ATP + CoA + pentadecylic acid  (endoplasmic reticulum)
   Genes: ACSL4 or ACSBG1 or ACSL3 or ACSL1

8. HMR_2949, EC 6.2.1.3
   AMP + palmitoyl-CoA + PPi ⇌ ATP + CoA + palmitate  (endoplasmic reticulum)
   Genes: ACSL4 or ACSBG1 or ACSL3 or ACSL1
   Evidence: PMID 8584017, 10548543, 17379924, 17681178

9. Long-Chain-Fatty-Acid Coenzyme A Ligase (HMR_2951), EC 6.2.1.3
   7-hexadecenoyl-CoA + AMP + PPi ⇌ 7-palmitoleic acid + ATP + CoA  (endoplasmic reticulum)
   Genes: ACSL4 or ACSBG1 or ACSL3 or ACSL1

10. HMR_2952, EC 6.2.1.3
   AMP + palmitoleoyl-CoA + PPi ⇌ ATP + CoA + palmitolate  (endoplasmic reticulum)
   Genes: ACSL4 or ACSBG1 or ACSL3 or ACSL1
   Evidence: PMID 8584017, 9784915, 10479480

11. Long-Chain-Fatty-Acid Coenzyme A Ligase (HMR_2954), EC 6.2.1.3
   AMP + heptadecanoyl-CoA + PPi ⇌ ATP + CoA + margaric acid  (endoplasmic reticulum)
   Genes: ACSL4 or ACSBG1 or ACSL3 or ACSL1

12. Long-Chain-Fatty-Acid Coenzyme A Ligase (HMR_2955), EC 6.2.1.3
   (10Z)-heptadecenoic acid + ATP + CoA ⇌ (10Z)-heptadecenoyl-CoA + AMP + PPi  (endoplasmic reticulum)
   Genes: ACSL4 or ACSBG1 or ACSL3 or ACSL1

13. Long-Chain-Fatty-Acid Coenzyme A Ligase (HMR_2956), EC 6.2.1.3
   9-heptadecenoyl-CoA + AMP + PPi ⇌ 9-heptadecylenic acid + ATP + CoA  (endoplasmic reticulum)
   Genes: ACSL4 or ACSBG1 or ACSL3 or ACSL1

14. Long-Chain-Fatty-Acid Coenzyme A Ligase (HMR_2957), EC 6.2.1.3
   AMP + PPi + stearoyl-CoA ⇌ ATP + CoA + stearate  (endoplasmic reticulum)
   Genes: ACSL4 or ACSBG1 or ACOT2 or ACSL3 or ACSL1
   Evidence: PMID 8584017

15. HMR_2959, EC 6.2.1.3
   ATP + CoA + oleate → AMP + oleoyl-CoA + PPi  (endoplasmic reticulum)
   Genes: ACSL4 or ACSBG1 or ACSL3 or ACSL1
   Evidence: PMID 8584017

16. Long-Chain-Fatty-Acid Coenzyme A Ligase (HMR_2961), EC 6.2.1.3
   (9E)-octadecenoyl-CoA + AMP + PPi ⇌ ATP + CoA + elaidate  (endoplasmic reticulum)
   Genes: ACSL4 or ACSBG1 or ACSL3 or ACSL1

17. Long-Chain-Fatty-Acid Coenzyme A Ligase (HMR_2962), EC 6.2.1.3
   (13Z)-octadecenoic acid + ATP + CoA ⇌ (13Z)-octadecenoyl-CoA + AMP + PPi  (endoplasmic reticulum)
   Genes: ACSL4 or ACSBG1 or ACSL3 or ACSL1

18. Long-Chain-Fatty-Acid Coenzyme A Ligase (HMR_2963), EC 6.2.1.3
   AMP + cis-vaccenoyl-CoA + PPi ⇌ ATP + cis-vaccenic acid + CoA  (endoplasmic reticulum)
   Genes: ACSL4 or ACSBG1 or ACSL3 or ACSL1

19. Long-Chain-Fatty-Acid Coenzyme A Ligase (HMR_2964), EC 6.2.1.3
   (6Z,9Z)-octadecadienoic acid + ATP + CoA ⇌ (6Z,9Z)-octadecadienoyl-CoA + AMP + PPi  (endoplasmic reticulum)
   Genes: ACSL4 or ACSBG1 or ACSL3 or ACSL1

20. Long-Chain-Fatty-Acid Coenzyme A Ligase (HMR_2965), EC 6.2.1.3
   AMP + nonadecanoyl-CoA + PPi ⇌ ATP + CoA + nonadecylic acid  (endoplasmic reticulum)
   Genes: ACSL4 or ACSBG1 or ACSL3 or ACSL1

21. Long-Chain-Fatty-Acid Coenzyme A Ligase (HMR_2966), EC 6.2.1.3
   AMP + eicosanoyl-CoA + PPi ⇌ ATP + CoA + eicosanoate  (endoplasmic reticulum)
   Genes: ACSL4 or ACSBG1 or ACSL3 or ACSL1

22. Long-Chain-Fatty-Acid Coenzyme A Ligase (HMR_2967), EC 6.2.1.3
   (11Z)-eicosenoyl-CoA + AMP + PPi ⇌ ATP + cis-gondoic acid + CoA  (endoplasmic reticulum)
   Genes: ACSL4 or ACSBG1 or ACSL3 or ACSL1

23. Long-Chain-Fatty-Acid Coenzyme A Ligase (HMR_2968), EC 6.2.1.3
   (13Z)-eicosenoic acid + ATP + CoA ⇌ (13Z)-eicosenoyl-CoA + AMP + PPi  (endoplasmic reticulum)
   Genes: ACSL4 or ACSBG1 or ACSL3 or ACSL1

24. Long-Chain-Fatty-Acid Coenzyme A Ligase (HMR_2969), EC 6.2.1.3
   9-eicosenoic acid + ATP + CoA ⇌ 9-eicosenoyl-CoA + AMP + PPi  (endoplasmic reticulum)
   Genes: ACSL4 or ACSBG1 or ACSL3 or ACSL1

25. Long-Chain-Fatty-Acid Coenzyme A Ligase (HMR_2970), EC 6.2.1.3
   (8Z,11Z)-eicosadienoyl-CoA + AMP + PPi ⇌ 8,11-eicosadienoic acid + ATP + CoA  (endoplasmic reticulum)
   Genes: ACSL4 or ACSBG1 or ACSL3 or ACSL1

26. Long-Chain-Fatty-Acid Coenzyme A Ligase (HMR_2971), EC 6.2.1.3
   (5Z,8Z,11Z)-eicosatrienoyl-CoA + AMP + H+ + PPi ⇌ ATP + CoA + mead acid  (endoplasmic reticulum)
   Genes: ACSL4 or ACSBG1 or ACSL3 or ACSL1

27. Long-Chain-Fatty-Acid Coenzyme A Ligase (HMR_2972), EC 6.2.1.3
   AMP + heneicosanoyl-CoA + PPi ⇌ ATP + CoA + henicosanoic acid  (endoplasmic reticulum)
   Genes: ACSL4 or ACSBG1 or ACSL3 or ACSL1

28. Long-Chain-Fatty-Acid Coenzyme A Ligase (HMR_2973), EC 6.2.1.3
   AMP + docosanoyl-CoA + PPi ⇌ ATP + behenic acid + CoA  (endoplasmic reticulum)
   Genes: ACSL4 or ACSBG1 or ACSL3 or ACSL1

29. Long-Chain-Fatty-Acid Coenzyme A Ligase (HMR_2974), EC 6.2.1.3
   (13Z)-docosenoyl-CoA + AMP + PPi ⇌ ATP + cis-erucic acid + CoA  (endoplasmic reticulum)
   Genes: ACSL4 or ACSBG1 or ACSL3 or ACSL1

30. Long-Chain-Fatty-Acid Coenzyme A Ligase (HMR_2975), EC 6.2.1.3
   (11Z)-docosenoyl-CoA + AMP + PPi ⇌ ATP + cis-cetoleic acid + CoA  (endoplasmic reticulum)
   Genes: ACSL4 or ACSBG1 or ACSL3 or ACSL1

31. Long-Chain-Fatty-Acid Coenzyme A Ligase (HMR_2976), EC 6.2.1.3
   AMP + PPi + tricosanoyl-CoA ⇌ ATP + CoA + tricosanoic acid  (endoplasmic reticulum)
   Genes: ACSL4 or ACSBG1 or ACSL3 or ACSL1

32. Long-Chain-Fatty-Acid Coenzyme A Ligase (HMR_2977), EC 6.2.1.3
   AMP + PPi + tetracosanoyl-CoA ⇌ ATP + CoA + lignocerate  (endoplasmic reticulum)
   Genes: ACSL4 or ACSBG1 or ACSL3 or ACSL1

33. Long-Chain-Fatty-Acid Coenzyme A Ligase (HMR_2978), EC 6.2.1.3
   (15Z)-tetracosenoyl-CoA + AMP + PPi ⇌ ATP + CoA + nervonic acid  (endoplasmic reticulum)
   Genes: ACSL4 or ACSBG1 or ACSL3 or ACSL1

34. Long-Chain-Fatty-Acid Coenzyme A Ligase (HMR_2979), EC 6.2.1.3
   AMP + hexacosanoyl-CoA + PPi ⇌ ATP + cerotic acid + CoA  (endoplasmic reticulum)
   Genes: ACSL4 or ACSBG1 or ACSL3 or ACSL1

35. Long-Chain-Fatty-Acid Coenzyme A Ligase (HMR_2980), EC 6.2.1.3
   AMP + hexacosenoyl-CoA + PPi ⇌ ATP + CoA + ximenic acid  (endoplasmic reticulum)
   Genes: ACSL4 or ACSBG1 or ACSL3 or ACSL1

36. HMR_2981, EC 6.2.1.3
   AMP + linolenoyl-CoA + PPi ⇌ ATP + CoA + linolenate  (endoplasmic reticulum)
   Genes: ACSL4 or ACSBG1 or ACSL3 or ACSL1

37. Long-Chain-Fatty-Acid Coenzyme A Ligase (HMR_2982), EC 6.2.1.3
   (6Z,9Z,12Z,15Z)-octadecatetraenoyl-CoA + AMP + PPi ⇌ ATP + CoA + stearidonic acid  (endoplasmic reticulum)
   Genes: ACSL4 or ACSBG1 or ACSL3 or ACSL1

38. Long-Chain-Fatty-Acid Coenzyme A Ligase (HMR_2983), EC 6.2.1.3
   (8Z,11Z,14Z,17Z)-eicosatetraenoyl-CoA + AMP + PPi ⇌ ATP + CoA + omega-3-arachidonic acid  (endoplasmic reticulum)
   Genes: ACSL4 or ACSBG1 or ACSL3 or ACSL1

39. HMR_2984, EC 6.2.1.3
   (5Z,8Z,11Z,14Z,17Z)-eicosapentaenoyl-CoA + AMP + PPi ⇌ ATP + CoA + EPA  (endoplasmic reticulum)
   Genes: ACSL4 or ACSBG1 or ACSL3 or ACSL1
   Evidence: PMID 10479480, 9784915

40. Long-Chain-Fatty-Acid Coenzyme A Ligase (HMR_2985), EC 6.2.1.3
   (7Z,10Z,13Z,16Z,19Z)-docosapentaenoyl-CoA + AMP + PPi ⇌ ATP + CoA + DPA  (endoplasmic reticulum)
   Genes: ACSL4 or ACSBG1 or ACSL3 or ACSL1

41. Long-Chain-Fatty-Acid Coenzyme A Ligase (HMR_2986), EC 6.2.1.3
   (9Z,12Z,15Z,18Z,21Z)-TPA + ATP + CoA ⇌ (9Z,12Z,15Z,18Z,21Z)-tetracosapentaenoyl-CoA + AMP + PPi  (endoplasmic reticulum)
   Genes: ACSL4 or ACSBG1 or ACSL3 or ACSL1

42. HMR_2987, EC 6.2.1.3
   (6Z,9Z,12Z,15Z,18Z,21Z)-THA + ATP + CoA ⇌ (6Z,9Z,12Z,15Z,18Z,21Z)-tetracosahexaenoyl-CoA + AMP + PPi  (endoplasmic reticulum)
   Genes: ACSL4 or ACSBG1 or ACSL3 or ACSL1
   Evidence: PMID 9784915

43. Long-Chain-Fatty-Acid Coenzyme A Ligase (HMR_2988), EC 6.2.1.3
   (4Z,7Z,10Z,13Z,16Z,19Z)-docosahexaenoyl-CoA + AMP + PPi ⇌ ATP + CoA + DHA  (endoplasmic reticulum)
   Genes: ACSL4 or ACSBG1 or ACSL3 or ACSL1

44. Long-Chain-Fatty-Acid Coenzyme A Ligase (HMR_2989), EC 6.2.1.3
   (11Z,14Z,17Z)-eicosatrienoic acid + ATP + CoA ⇌ (11Z,14Z,17Z)-eicosatrienoyl-CoA + AMP + PPi  (endoplasmic reticulum)
   Genes: ACSL4 or ACSBG1 or ACSL3 or ACSL1

45. Long-Chain-Fatty-Acid Coenzyme A Ligase (HMR_2990), EC 6.2.1.3
   13,16,19-docosatrienoic acid + ATP + CoA ⇌ 13,16,19-docosatrienoyl-CoA + AMP + PPi  (endoplasmic reticulum)
   Genes: ACSL4 or ACSBG1 or ACSL3 or ACSL1

46. HMR_2991, EC 6.2.1.3
   AMP + linoleoyl-CoA + PPi ⇌ ATP + CoA + linoleate  (endoplasmic reticulum)
   Genes: ACSL4 or ACSBG1 or ACSL3 or ACSL1
   Evidence: PMID 8584017

47. HMR_2992, EC 6.2.1.3
   AMP + gamma-linolenoyl-CoA + PPi ⇌ ATP + CoA + gamma-linolenate  (endoplasmic reticulum)
   Genes: ACSL4 or ACSBG1 or ACSL3 or ACSL1
   Evidence: PMID 8584017

48. Long-Chain-Fatty-Acid Coenzyme A Ligase (HMR_2994), EC 6.2.1.3
   AMP + dihomo-gamma-linolenoyl-CoA + PPi ⇌ ATP + CoA + dihomo-gamma-linolenate  (endoplasmic reticulum)
   Genes: ACSL4 or ACSBG1 or ACSL3 or ACSL1

49. HMR_2996, EC 6.2.1.3
   AMP + arachidonyl-CoA + PPi ⇌ arachidonate + ATP + CoA  (endoplasmic reticulum)
   Genes: ACSL4 or ACSBG1 or ACSL3 or ACSL1
   Evidence: PMID 8584017, 12525535, 11889465

50. Long-Chain-Fatty-Acid Coenzyme A Ligase (HMR_2998), EC 6.2.1.3
   (7Z,10Z,13Z,16Z)-docosatetraenoyl-CoA + AMP + PPi ⇌ adrenic acid + ATP + CoA  (endoplasmic reticulum)
   Genes: ACSL4 or ACSBG1 or ACSL3 or ACSL1

51. Long-Chain-Fatty-Acid Coenzyme A Ligase (HMR_2999), EC 6.2.1.3
   (9Z,12Z,15Z,18Z)-TTA + ATP + CoA ⇌ (9Z,12Z,15Z,18Z)-tetracosatetraenoyl-CoA + AMP + PPi  (endoplasmic reticulum)
   Genes: ACSL4 or ACSBG1 or ACSL3 or ACSL1

52. HMR_3000, EC 6.2.1.3
   (6Z,9Z,12Z,15Z,18Z)-TPA + ATP + CoA ⇌ (6Z,9Z,12Z,15Z,18Z)-tetracosapentaenoyl-CoA + AMP + PPi  (endoplasmic reticulum)
   Genes: ACSL4 or ACSBG1 or ACSL3 or ACSL1
   Evidence: PMID 10479480, 9784915

53. Long-Chain-Fatty-Acid Coenzyme A Ligase (HMR_3001), EC 6.2.1.3
   (4Z,7Z,10Z,13Z,16Z)-DPA + ATP + CoA ⇌ (4Z,7Z,10Z,13Z,16Z)-docosapentaenoyl-CoA + AMP + PPi  (endoplasmic reticulum)
   Genes: ACSL4 or ACSBG1 or ACSL3 or ACSL1

54. Long-Chain-Fatty-Acid Coenzyme A Ligase (HMR_3002), EC 6.2.1.3
   (11Z,14Z)-eicosadienoic acid + ATP + CoA ⇌ (11Z,14Z)-eicosadienoyl-CoA + AMP + PPi  (endoplasmic reticulum)
   Genes: ACSL4 or ACSBG1 or ACSL3 or ACSL1

55. Long-Chain-Fatty-Acid Coenzyme A Ligase (HMR_3003), EC 6.2.1.3
   (13Z,16Z)-docosadienoic acid + ATP + CoA ⇌ (13Z,16Z)-docosadienoyl-CoA + AMP + PPi  (endoplasmic reticulum)
   Genes: ACSL4 or ACSBG1 or ACSL3 or ACSL1